Fatty acid biosynthesis in Spiroplasma kunkelii CR2-3x
Subsystem of KBase model GCF_001274875.1, a genome-scale metabolic model of Spiroplasma kunkelii CR2-3x. It holds 11 reactions and 1 gene.
The model file names no subsystems; reactions are grouped by the subsystem or pathway that their identifiers have in BiGG, VMH, KEGG or MetaCyc, so a group may be only a fragment of its pathway.

reaction | equation | compartment | EC | gene rule | PMID
(3R)-3-Hydroxypalmitoyl-[acyl-carrier-protein]:NADP+ oxidoreductase | NADP + R-3-hydroxypalmitoyl-acyl-carrierprotein- <=> NADPH + 3-oxohexadecanoyl-acp | cytosol | 1.1.1.100, 2.3.1.85, 2.3.1.86 | SKUN_RS04075 | -
(3R)-3-Hydroxydodecanoyl-[acyl-carrier-protein]:NADP+ oxidoreductase | NADP + D-3-Hydroxydodecanoyl-[acp] <=> NADPH + 3-oxododecanoyl-acp | cytosol | 1.1.1.100, 2.3.1.85, 2.3.1.86 | SKUN_RS04075 | -
(3R)-3-Hydroxydecanoyl-[acyl-carrier-protein]:NADP+ oxidoreductase | NADP + (R)-3-Hydroxydecanoyl-[acyl-carrier protein] <=> NADPH + H+ + 3-oxodecanoyl-acp | cytosol | 1.1.1.100, 2.3.1.85, 2.3.1.86 | SKUN_RS04075 | -
(3R)-3-Hydroxyhexanoyl-[acyl-carrier-protein]:NADP+ oxidoreductase | NADP + D-3-Hydroxyhexanoyl-[acp] <=> NADPH + 3-Oxohexanoyl-[acp] | cytosol | 1.1.1.100, 2.3.1.85, 2.3.1.86 | SKUN_RS04075 | -
(3R)-3-Hydroxybutanoyl-[acyl-carrier protein]:NADP+ oxidoreductase | NADP + (R)-3-Hydroxybutanoyl-[acyl-carrier protein] <=> NADPH + Acetoacetyl-ACP | cytosol | 1.1.1.100, 2.3.1.85, 2.3.1.86 | SKUN_RS04075 | -
FabH | CoA + CO2 + Acetoacetyl-ACP => Acetyl-CoA + Malonyl-acyl-carrierprotein- | cytosol | 2.3.1.180 | - | -
(3R)-3-Hydroxytetradecanoyl-[acyl-carrier-protein]:NADP+ oxidoreductase | NADP + HMA <=> NADPH + 3-oxotetradecanoyl-acp | cytosol | 1.1.1.100, 2.3.1.85, 2.3.1.86 | SKUN_RS04075 | -
(3R)-3-Hydroxyoctanoyl-[acyl-carrier-protein]:NADP+ oxidoreductase | NADP + (R)-3-Hydroxyoctanoyl-[acyl-carrier protein] <=> NADPH + H+ + 3-oxooctanoyl-acp | cytosol | 1.1.1.100, 2.3.1.85, 2.3.1.86 | SKUN_RS04075 | -
fatty-acyl-ACP synthase (n-C14:1ACP), mitochondrial | 3 H2O + 3 NADP + CO2 + ACP + Tetradecenoyl-ACP => 3 NADPH + O2 + 2 H+ + Dodecanoyl-ACP + Malonyl-acyl-carrierprotein- | cytosol | - | - | -
fatty-acid--CoA ligase (tetradecenoate), peroxisomal | PPi + AMP + Tetradecenoyl-CoA => ATP + CoA + tetradecenoate | cytosol | - | - | -
Myristicoyl-CoA desaturase (n-C14:0CoA -> n-C14:1CoA) | 2 H2O + NADP + Tetradecenoyl-CoA => NADPH + O2 + 2 H+ + Myristoyl-CoA | cytosol | - | - | -